ch2_transposed_filled_constrained (YahyaFarooqi/AntiGEM): Glycolysis / Gluconeogenesis
Organism: Bacillus subtilis subsp. subtilis str. 168
8 reactions and 12 genes.
The model file names no subsystems; reactions are grouped by the subsystem or pathway that their identifiers have in BiGG, VMH, KEGG or MetaCyc, so a group may be only a fragment of its pathway.

- D-Glycerate 2-phosphate <=> H2O + Phosphoenolpyruvate in the cytosol. Enolase (EC 4.2.1.11), encoded by eno. Rhea 10166, 10165; KEGG R00658; MetaNetX MNXR97932.
- CoA + NAD+ + Pyruvate => Acetyl-CoA + CO2 + NADH in the cytosol. Pyruvate dehydrogenase (EC 1.8.1.4, 1.2.1.51, 1.2.4.1, 2.3.1.12), encoded by pdhA and pdhB and pdhC and pdhD. Rhea 28043, 28045; KEGG R00209; MetaNetX MNXR102425.
- ATP + D-Fructose 6-phosphate => ADP + D-Fructose 1,6-bisphosphate + H+ in the cytosol. Phosphofructokinase (EC 2.7.1.11), encoded by pfkA. Rhea 16111, 16109; MetaNetX MNXR102507.
- D-Fructose 1,6-bisphosphate <=> Dihydroxyacetone phosphate + Glyceraldehyde 3-phosphate in the cytosol. Fructose-bisphosphate aldolase (EC 4.1.2.13), encoded by iolJ or fbaA. Rhea 14729, 14732; KEGG R01068; MetaNetX MNXR99459.
- Dihydroxyacetone phosphate <=> Glyceraldehyde 3-phosphate in the cytosol. Triose-phosphate isomerase (EC 5.3.1.1), encoded by tpiA. Rhea 18587, 18588; KEGG R01015; MetaNetX MNXR104918.
- Glyceraldehyde 3-phosphate + NAD+ + Phosphate => 3-Phospho-D-glyceroyl phosphate + H+ + NADH in the cytosol. Glyceraldehyde-3-phosphate dehydrogenase (EC 1.2.1.12, 1.2.1.59), encoded by gapA. Rhea 10303, 10300; KEGG R01061; MetaNetX MNXR100040.
- 3-Phospho-D-glycerate + ATP <=> 3-Phospho-D-glyceroyl phosphate + ADP in the cytosol. Phosphoglycerate kinase (EC 2.7.2.3), encoded by pgk. Rhea 14801, 14804; KEGG R01512; MetaNetX MNXR102538.
- D-Glycerate 2-phosphate <=> 3-Phospho-D-glycerate in the cytosol. Phosphoglycerate mutase (EC 5.4.2.1, 5.4.2.11, 5.4.2.12), encoded by pgm. Rhea 15902, 15903; KEGG R01518; MetaNetX MNXR102547.